Cofactor and Prosthetic Group Biosynthesis in an organism or community that the file does not name
Subsystem of bin2.fa_assembly.RAST.mdl (vicru93/Community-scale-metabolic-modelling-in-AD), a genome-scale metabolic model of an organism or community that the file does not name. It holds 4 reactions and 6 genes.
The model file names no subsystems; reactions are grouped by the subsystem or pathway that their identifiers have in BiGG, VMH, KEGG or MetaCyc, so a group may be only a fragment of its pathway.

reaction | equation | compartment | EC | gene rule | PMID
rxn08380_c0: 1-Deoxy-D-xylulose kinase | ATP + 1-Deoxy-D-xylulose -> ADP + H+ + 1-deoxy-D-xylulose5-phosphate | cytosol | 2.7.1.- | bin2.fa_assembly.RAST.CDS.80_mRNA and bin2.fa_assembly.RAST.CDS.2384 and bin2.fa_assembly.RAST.CDS.80 and bin2.fa_assembly.RAST.CDS.1290 and bin2.fa_assembly.RAST.CDS.2384_mRNA and bin2.fa_assembly.RAST.CDS.1290_mRNA | -
rxn02898_c0: O-Succinylbenzoyl-CoA 1,4-dihydroxy-2-naphthoate-lyase | Succinylbenzoyl-CoA -> CoA + 1-4-Dihydroxy-2-naphthoate | cytosol | 4.1.3.36 | - | -
rxn09180_c0: protoporphyrinogen oxidase (anaerobic) | ProtoporphyrinogenIX + 3 Fumarate -> Protoporphyrin + 3 Succinate | cytosol | 1.3.3.4 | - | -
rxn10094_c0: S-adenosylmethione:2-demethylmenaquinone methyltransferase | S-Adenosyl-L-methionine + 2-Demethylmenaquinone 8 -> S-Adenosyl-homocysteine + H+ + Menaquinone 8 | cytosol | - | - | -

Genes: bin2.fa_assembly.RAST.CDS.80_mRNA, bin2.fa_assembly.RAST.CDS.2384, bin2.fa_assembly.RAST.CDS.80, bin2.fa_assembly.RAST.CDS.1290, bin2.fa_assembly.RAST.CDS.2384_mRNA, bin2.fa_assembly.RAST.CDS.1290_mRNA